Pathway: Biosynthesis of various plant secondary metabolites - Acinetobacter baumannii BJAB07104
KEGG pathway abj00999
Organism: Acinetobacter baumannii BJAB07104 (Prokaryotes > Bacteria > other Gammaproteobacteria > Acinetobacter)
Genes are placed on KEGG's reference pathway by orthology. The organism may not use every step.
Class: Metabolism > Biosynthesis of other secondary metabolites

Reactions
- L-Methionine => S-Adenosyl-L-methionine. Orthophosphate + Diphosphate + S-Adenosyl-L-methionine <=> ATP + L-Methionine + H2O (R00177, EC 2.5.1.6). Catalysed by S-adenosylmethionine synthetase: BJAB07104_02188.
- 3-Dehydroshikimate => 3,5-Dehydroshikimate. 3-Dehydroshikimate + NADP+ <=> 3,5-Dehydroshikimate + NADPH + H+ (R12885, EC 1.1.1.25). Catalysed by shikimate dehydrogenase: BJAB07104_03397.
